One subsystem of AGORA2 Eubacterium ramulus ATCC 29099, a genome-scale metabolic model of Eubacterium ramulus ATCC 29099, version 2.01: 133 reactions and 119 genes.

1. Demand for ATP, Cytosolic
   ATP + Water -> ADP + proton + hydrogenphosphate  (cytosol)

2. DNA replication
   -> DNA replication  (cytosol)
   Genes: (g.208433.CDS.1058 or g.208433.CDS.1966) and (g.208433.CDS.2693 or g.208433.CDS.1741) and (g.208433.CDS.1513 or g.208433.CDS.2199 or g.208433.CDS.2988 or g.208433.CDS.193 or g.208433.CDS.3122) and g.208433.CDS.384 and g.208433.CDS.2332 and g.208433.CDS.35 and (g.208433.CDS.2720 or g.208433.CDS.2595 or g.208433.CDS.197) and g.208433.CDS.1225 and (g.208433.CDS.3014 or g.208433.CDS.1821 or g.208433.CDS.2681) and g.208433.CDS.610 and unknown gene and g.208433.CDS.2227 and g.208433.CDS.714 and unknown gene and g.208433.CDS.1753 and g.208433.CDS.2801 and g.208433.CDS.2043 and (g.208433.CDS.2379 or g.208433.CDS.967) and (g.208433.CDS.2533 or g.208433.CDS.1564) and g.208433.CDS.1357 and g.208433.CDS.2900 and g.208433.CDS.1236 and unknown gene

3. Protein biosynthesis
   -> Protein biosynthesis  (cytosol)
   Genes: g.208433.CDS.3004 and g.208433.CDS.1625 and g.208433.CDS.1897 and g.208433.CDS.1132 and g.208433.CDS.1323 and g.208433.CDS.2648 and g.208433.CDS.390 and g.208433.CDS.970 and g.208433.CDS.1176 and g.208433.CDS.1406 and g.208433.CDS.1193 and g.208433.CDS.442 and g.208433.CDS.534 and g.208433.CDS.974 and g.208433.CDS.2804 and g.208433.CDS.710 and g.208433.CDS.1468 and g.208433.CDS.1189 and g.208433.CDS.698 and g.208433.CDS.1020 and g.208433.CDS.2597 and g.208433.CDS.1296 and g.208433.CDS.2923 and g.208433.CDS.1366 and g.208433.CDS.208 and g.208433.CDS.2351 and g.208433.CDS.1133 and g.208433.CDS.1026 and (g.208433.CDS.1708 or g.208433.CDS.2352) and g.208433.CDS.2978 and g.208433.CDS.1358 and g.208433.CDS.2951 and g.208433.CDS.2997 and g.208433.CDS.1339 and unknown gene and g.208433.CDS.677 and g.208433.CDS.187 and g.208433.CDS.2044 and g.208433.CDS.2457 and g.208433.CDS.1696 and g.208433.CDS.1587 and g.208433.CDS.2051 and unknown gene and g.208433.CDS.2111 and g.208433.CDS.1836 and g.208433.CDS.1428 and g.208433.CDS.656 and g.208433.CDS.1533 and g.208433.CDS.2851 and g.208433.CDS.1438 and g.208433.CDS.1261 and g.208433.CDS.1050 and g.208433.CDS.1479 and g.208433.CDS.983 and g.208433.CDS.2202 and g.208433.CDS.2316 and g.208433.CDS.1809 and g.208433.CDS.1970 and g.208433.CDS.1469 and g.208433.CDS.962 and g.208433.CDS.957 and g.208433.CDS.13 and g.208433.CDS.1676 and g.208433.CDS.1322 and g.208433.CDS.977 and unknown gene and g.208433.CDS.1445 and g.208433.CDS.2649 and g.208433.CDS.1602 and g.208433.CDS.2611 and g.208433.CDS.1452 and g.208433.CDS.1845 and g.208433.CDS.1299 and g.208433.CDS.1818 and g.208433.CDS.1190 and g.208433.CDS.1444 and g.208433.CDS.399

4. RNA transcription
   -> RNA transcription  (cytosol)
   Genes: g.208433.CDS.2000 and (g.208433.CDS.2856 or g.208433.CDS.1628 or g.208433.CDS.3202) and g.208433.CDS.1984 and unknown gene and g.208433.CDS.1151 and unknown genes and g.208433.CDS.1461 and g.208433.CDS.1909 and g.208433.CDS.1487 and g.208433.CDS.1287 and g.208433.CDS.3154 and g.208433.CDS.834

Boundary reactions, cytosol, leaves the system: Biotin; cardiolipin (tetratetradecanoyl, n-C14:0); cardiolipin (tetrahexadecanoyl, n-C16:0); cardiolipin (tetraoctadecanoyl, n-C18:0); cardiolipin (12-methyl-tetradecanoyl, anteiso-C15); cardiolipin (14-methyl-hexadecanoyl, anteiso-C17); cardiolipin (13-methyl-tetradecanoyl, iso-C15); cardiolipin (14-methyl-pentadecanoyl, iso-C16); cardiolipin (15-methyl-hexadecanoyl, iso-C17); teichuronic acid (GlcA + GalNac, 45 repeating unit).

Boundary reactions, extracellular space, both ways: 1,2-Diacyl-sn-glycerol (dioctadecanoyl, n-C18:0); 4-hydroxybenzoate; L-cysteate(1-); Acetate; Acetoacetate; N-acetyl-D-glucosamine; Adenosylcobalamin; L-alanine; L-alanyl-L-aspartate; L-alanyl-L-glutamine; L-alanyl-L-glutamate; L-alanylglycine; L-alanyl-L-histidine; L-alanyl-L-leucine; L-alanyl-L-threonine; L-arabinose; Arabinotriose; Arbutin; Arsenobetaine; (R)-3-hydroxybutyrate; Biotin; Butyrate; butanesulfonate; benzoate; Benzamide; calcium(2+); Cob(I)alamin; Cob(II)alamin; Cadmium; L-cysteinylglycine; Chloride; Carbon dioxide; Co2+; cytosine; crotonobetaine; Cu2+; Dextrin; ethanesulfonate; Fe2+; Fe3+; Folate; Formate; D-Fructose; Fumarate; D-Galactose; galactitol; D-Glucosamine; gamma-butyrobetaine; D-glucose; L-glutamate; Glycyl-L-asparagine; Glycyl-L-aspartate; glycine betaine; Gly-Cys; Glycyl-L-glutamine; Glycyl-L-glutamate; Glycylleucine; Glycyl-L-methionine; Glycylphenylalanine; Glycylproline; Glycyl-L-tyrosine; proton; Hydrogen; Water; hexanesulfonate; Hg2+; Hypoxanthine; L-isoleucine; Isethionic acid; potassium; L-lactate; L-leucine; Maltose; Maltohexaose; maltotriose; D-Mannose; mannotriose (beta-1,4); L-methionyl-L-alanine; magnesium; Mn2+; D-Mannitol; Molybdate; 3-(n-Morpholino)Propanesulfonic Acid; Menaquinone 7; methanesulfonate; Sodium; Nicotinate; Ammonium; O2; octadecanoate (n-C18:0); Lead; L-phenylalanine; Protoheme; hydrogenphosphate; (R)-Pantothenate; L-proline; Putrescine; Riboflavin; Salicin; D-glucitol; L-serine; sulfate; Spermidine; Stachyose; Succinate; Sucrose; sulfoacetate; Taurine; Thiamin; L-threonine; Trehalose; L-tyrosine; uracil; L-valine; Xanthine; aldehydo-D-xylose; Zinc.

Boundary reactions, cytosol, both ways: Produced biomass; Peptidoglycan polymer (n-1 subunits).

Subsystem: Exchange/demand reaction